Biosynthesis of secondary metabolites - Actinomyces weissii (part 2 of 2)
KEGG pathway awe01110
Organism: Actinomyces weissii (Prokaryotes > Bacteria > Actinomycetota > Actinomyces)
Projected from a reference pathway through KEGG orthologs, so not all of it need apply to this organism.

[Further reactions]
  Indoleglycerol phosphate <=> L-Tryptophan. L-Serine + Indoleglycerol phosphate <=> L-Tryptophan + D-Glyceraldehyde 3-phosphate + H2O (R02722, EC 4.2.1.20). Catalysed by tryptophan synthase beta chain: trpB.
  L-Arogenate <=> L-Phenylalanine. L-Arogenate <=> L-Phenylalanine + H2O + CO2 (R00691, EC 4.2.1.51). Catalysed by prephenate dehydratase: pheA.
  trans,trans-Farnesyl diphosphate <=> di-trans,poly-cis-Undecaprenyl diphosphate. trans,trans-Farnesyl diphosphate + 8 Isopentenyl diphosphate <=> di-trans,poly-cis-Undecaprenyl diphosphate + 8 Diphosphate (R06447, EC 2.5.1.31). Catalysed by undecaprenyl diphosphate synthase: JG540_06115.
  Acyl-carrier protein + Malonyl-CoA <=> Malonyl-[acyl-carrier protein]. Malonyl-CoA + Acyl-carrier protein <=> CoA + Malonyl-[acyl-carrier protein] (R01626, EC 2.3.1.39). Catalysed by [acyl-carrier-protein] S-malonyltransferase: JG540_04565.
  Ultra-long-chain mono-unsaturated trans-2-enoyl-[acyl-carrier protein] <=> Ultra-long-chain mono-unsaturated acyl-[acyl-carrier protein]. Ultra-long-chain mono-unsaturated acyl-[acyl-carrier protein] + NAD+ <=> Ultra-long-chain mono-unsaturated trans-2-enoyl-[acyl-carrier protein] + NADH + H+ (R13269, EC 1.3.1.118). Catalysed by meromycolic acid enoyl-[acyl-carrier protein] reductase: JG540_06055.
  Ultra-long-chain di-unsaturated trans-2-enoyl-[acyl-carrier protein] <=> Ultra-long-chain di-unsaturated acyl-[acyl-carrier protein]. Ultra-long-chain di-unsaturated acyl-[acyl-carrier protein] + NAD+ <=> Ultra-long-chain di-unsaturated trans-2-enoyl-[acyl-carrier protein] + NADH + H+ (R13273, EC 1.3.1.118). Catalysed by meromycolic acid enoyl-[acyl-carrier protein] reductase: JG540_06055.
  Acetyl-CoA <=> Malonyl-CoA. ATP + Acetyl-CoA + HCO3- <=> ADP + Orthophosphate + Malonyl-CoA (R00742, EC 6.4.1.2). Catalysed by acetyl-CoA/propionyl-CoA/long-chain acyl-CoA carboxylase, biotin carboxylase, biotin carboxyl carrier protein: JG540_05155.
  Malonyl-CoA <=> Dodecanoyl-[acyl-carrier protein]. Malonyl-CoA + Acetyl-CoA <=> Dodecanoyl-[acyl-carrier protein] (R11671). Catalysed by 3-oxoacyl-[acyl-carrier protein] reductase: fabG (JG540_06060); [acyl-carrier-protein] S-malonyltransferase: JG540_04565.
  L-Aspartate <=> Oxaloacetate. L-Aspartate + 2-Oxoglutarate <=> Oxaloacetate + L-Glutamate (R00355, EC 2.6.1.1). Catalysed by aspartate aminotransferase: JG540_02080.
  Phosphoenolpyruvate + Glycerone <=> Pyruvate + Glycerone phosphate (R01012, EC 2.7.1.121). Catalysed by phosphoenolpyruvate---glycerone phosphotransferase subunit DhaK: dhaK (JG540_05180).
  Pyruvate <=> Phosphoenolpyruvate. ATP + Pyruvate <=> ADP + Phosphoenolpyruvate (R00200, EC 2.7.1.40). Catalysed by pyruvate kinase: pyk (JG540_05595).
  Pyruvate <=> Acetyl-CoA. Pyruvate + CoA + NAD+ <=> Acetyl-CoA + CO2 + NADH + H+ (R00209, EC 1.2.1.104). Catalysed by pyruvate dehydrogenase E1 component: aceE (JG540_04580); dihydrolipoyl dehydrogenase: lpdA; pyruvate dehydrogenase E2 component (dihydrolipoyllysine-residue acetyltransferase): sucB (JG540_04735).
  Oxaloacetate <=> Phosphoenolpyruvate. GTP + Oxaloacetate <=> GDP + Phosphoenolpyruvate + CO2 (R00431, EC 4.1.1.32). Catalysed by phosphoenolpyruvate carboxykinase (GTP): JG540_01450.
  Oxaloacetate <=> Phosphoenolpyruvate. ITP + Oxaloacetate <=> IDP + Phosphoenolpyruvate + CO2 (R00726, EC 4.1.1.32). Catalysed by phosphoenolpyruvate carboxykinase (GTP): JG540_01450.
  L-Tyrosine <=> 3-(4-Hydroxyphenyl)pyruvate. L-Tyrosine + 2-Oxoglutarate <=> 3-(4-Hydroxyphenyl)pyruvate + L-Glutamate (R00734, EC 2.6.1.1, 2.6.1.9). Catalysed by aspartate aminotransferase: JG540_02080; histidinol-phosphate aminotransferase: JG540_04210, hisC.
  Isopentenyl diphosphate + Geranyl diphosphate <=> 2-cis,6-trans-Farnesyl diphosphate. Geranyl diphosphate + Isopentenyl diphosphate <=> 2-cis,6-trans-Farnesyl diphosphate + Diphosphate (R08528, EC 2.5.1.68). Catalysed by short-chain Z-isoprenyl diphosphate synthase: JG540_08710.
  Dimethylallyl diphosphate <=> tRNA containing 6-isopentenyladenosine. Dimethylallyl diphosphate + tRNA adenine <=> Diphosphate + tRNA containing 6-isopentenyladenosine (R01122, EC 2.5.1.75). Catalysed by tRNA dimethylallyltransferase: miaA (JG540_03965).
  Dimethylallyl diphosphate <=> 1-Hydroxy-2-methyl-2-butenyl 4-diphosphate. Dimethylallyl diphosphate + 2 Oxidized ferredoxin + H2O <=> 1-Hydroxy-2-methyl-2-butenyl 4-diphosphate + 2 Reduced ferredoxin + 2 H+ (R08210, EC 1.17.7.4). Catalysed by 4-hydroxy-3-methylbut-2-en-1-yl diphosphate reductase: JG540_08665.
  2-Oxoglutarate <=> Succinyl-CoA. 2-Oxoglutarate + CoA + NAD+ <=> Succinyl-CoA + CO2 + NADH + H+ (R08549, EC 1.2.1.105). Catalysed by dihydrolipoyl dehydrogenase: lpdA; multifunctional 2-oxoglutarate metabolism enzyme: JG540_07790.
  L-Glutamate <=> L-Glutamyl 5-phosphate. ATP + L-Glutamate <=> ADP + L-Glutamyl 5-phosphate (R00239, EC 2.7.2.11). Catalysed by glutamate 5-kinase: proB (JG540_06445).
  Uroporphyrinogen I <=> Coproporphyrinogen I. Uroporphyrinogen I <=> Coproporphyrinogen I + 4 CO2 (R04972, EC 4.1.1.37). Catalysed by uroporphyrinogen decarboxylase: JG540_09425.
  Coproporphyrinogen III <=> Coproporphyrin III. Coproporphyrinogen III + 3 Oxygen <=> Coproporphyrin III + 3 Hydrogen peroxide (R04178, EC 1.3.3.15). Catalysed by protoporphyrinogen/coproporphyrinogen III oxidase: JG540_09430.
  3-Phospho-D-glycerate <=> 3-Phospho-D-glyceroyl phosphate. ATP + 3-Phospho-D-glycerate <=> ADP + 3-Phospho-D-glyceroyl phosphate (R01512, EC 2.7.2.3). Catalysed by phosphoglycerate kinase: JG540_05460.
  3-Phospho-D-glycerate <=> 3-Phosphonooxypyruvate. 3-Phospho-D-glycerate + NAD+ <=> 3-Phosphonooxypyruvate + NADH + H+ (R01513, EC 1.1.1.95). Catalysed by D-3-phosphoglycerate dehydrogenase / 2-oxoglutarate reductase: JG540_00190.
  L-Serine <=> Pyruvate. L-Serine <=> Pyruvate + Ammonia (R00220, EC 4.3.1.17, 4.3.1.19). Catalysed by L-serine dehydratase: JG540_00305; threonine dehydratase: ilvA (JG540_08745).
  L-Serine <=> O-Phospho-L-serine. O-Phospho-L-serine + H2O <=> L-Serine + Orthophosphate (R00582, EC 3.1.3.3). Catalysed by phosphoserine phosphatase: serB (JG540_06045).
  O-Phospho-L-serine <=> 3-Phosphonooxypyruvate. O-Phospho-L-serine + 2-Oxoglutarate <=> 3-Phosphonooxypyruvate + L-Glutamate (R04173, EC 2.6.1.52). Catalysed by phosphoserine aminotransferase: serC (JG540_00185).
  L-Cystathionine <=> L-Homocysteine. L-Cystathionine + H2O <=> L-Homocysteine + Ammonia + Pyruvate (R01286, EC 4.4.1.13). Catalysed by cysteine-S-conjugate beta-lyase: JG540_03860.
  2-(2'-Methylthio)ethylmalic acid <=> 3-(2'-Methylthio)ethylmalic acid (R08620, EC 4.2.1.170). Catalysed by 3-isopropylmalate/(R)-2-methylmalate dehydratase large subunit: leuC.
  2-Oxo-5-methylthiopentanoic acid <=> Homomethionine. 2-Oxo-5-methylthiopentanoic acid + L-Amino acid <=> Homomethionine + 2-Oxo acid (R08622, EC 2.6.1.-). Catalysed by branched-chain amino acid aminotransferase: JG540_03435.
  L-Homocysteine <=> L-Methionine. 5-Methyltetrahydropteroyltri-L-glutamate + L-Homocysteine <=> Tetrahydropteroyltri-L-glutamate + L-Methionine (R04405, EC 2.1.1.14). Catalysed by 5-methyltetrahydropteroyltriglutamate--homocysteine methyltransferase: JG540_01110.
  D-Glycerate <=> 2-Phospho-D-glycerate. D-Glycerate + ATP <=> 2-Phospho-D-glycerate + ADP (R08572, EC 2.7.1.165). Catalysed by glycerate 2-kinase: JG540_04510.
  2-Phospho-D-glycerate <=> Phosphoenolpyruvate. 2-Phospho-D-glycerate <=> Phosphoenolpyruvate + H2O (R00658, EC 4.2.1.11). Catalysed by enolase 1/2/3: eno (JG540_08815).
  2-Phospho-D-glycerate <=> 3-Phospho-D-glycerate (R01518, EC 5.4.2.11). Catalysed by 2,3-bisphosphoglycerate-dependent phosphoglycerate mutase: JG540_09215.
  Ammonia <=> Carbamoyl phosphate. ATP + Ammonia + HCO3- <=> ADP + Carbamoyl phosphate + H2O (R00150, EC 2.7.2.2). Catalysed by carbamate kinase: arcC (JG540_09265).
  Ammonia <=> L-Glutamine. L-Glutamine + H2O <=> L-Glutamate + Ammonia (R00256, EC 6.3.5.5). Catalysed by carbamoyl-phosphate synthase large subunit: carB; carbamoyl-phosphate synthase small subunit: carA.
  L-Proline <=> (S)-1-Pyrroline-5-carboxylate. L-Proline + NAD+ <=> (S)-1-Pyrroline-5-carboxylate + NADH + H+ (R01248, EC 1.5.1.2). Catalysed by pyrroline-5-carboxylate reductase: proC (JG540_07040).
  L-Proline <=> (S)-1-Pyrroline-5-carboxylate. L-Proline + NADP+ <=> (S)-1-Pyrroline-5-carboxylate + NADPH + H+ (R01251, EC 1.5.1.2). Catalysed by pyrroline-5-carboxylate reductase: proC.
  ATP + Glycerol <=> ADP + sn-Glycerol 3-phosphate (R00847, EC 2.7.1.30). Catalysed by glycerol kinase: glpK (JG540_01980).
  Links sn-Glycerol 3-phosphate and Glycerol. sn-Glycerol 3-phosphate + H2O <=> Glycerol + Orthophosphate (R00841, EC 3.1.3.21). Catalysed by glycerol-1-phosphatase: JG540_04360.
  Phosphatidate <=> CDP-diacylglycerol. CTP + Phosphatidate <=> Diphosphate + CDP-diacylglycerol (R01799, EC 2.7.7.41). Catalysed by phosphatidate cytidylyltransferase: JG540_04460, JG540_06825.
  CDP-diacylglycerol <=> Phosphatidylcholine. CDP-diacylglycerol + Choline <=> CMP + Phosphatidylcholine (R05794, EC 2.7.8.24). Catalysed by phosphatidylcholine synthase: JG540_01475.
  Phosphatidate <=> 1-Acyl-sn-glycerol 3-phosphate. Phosphatidate + CoA <=> 1-Acyl-sn-glycerol 3-phosphate + Acyl-CoA (R02241, EC 2.3.1.51). Catalysed by 1-acyl-sn-glycerol-3-phosphate acyltransferase: JG540_04465, JG540_05935, JG540_06675.
  1,2-Diacyl-sn-glycerol <=> Phosphatidate. ATP + 1,2-Diacyl-sn-glycerol <=> ADP + Phosphatidate (R02240, EC 2.7.1.107). Catalysed by diacylglycerol kinase (ATP): JG540_05255.
  ADP <=> ATP. ATP + NDP <=> ADP + Nucleoside triphosphate (R00331, EC 2.7.4.6). Catalysed by nucleoside-diphosphate kinase: ndk (JG540_07010).
  L-Glutamate 5-semialdehyde <=> L-Glutamyl 5-phosphate. L-Glutamate 5-semialdehyde + Orthophosphate + NADP+ <=> L-Glutamyl 5-phosphate + NADPH + H+ (R03313, EC 1.2.1.41). Catalysed by glutamate-5-semialdehyde dehydrogenase: JG540_06440.
  S-Adenosylmethioninamine + Putrescine <=> Spermidine. S-Adenosylmethioninamine + Putrescine <=> 5'-Methylthioadenosine + Spermidine (R01920, EC 2.5.1.16). Catalysed by spermidine synthase: JG540_04485.
  sn-Glycerol 3-phosphate <=> Glycerone phosphate. sn-Glycerol 3-phosphate + NAD+ <=> Glycerone phosphate + NADH + H+ (R00842, EC 1.1.1.94). Catalysed by glycerol-3-phosphate dehydrogenase (NAD(P)+): JG540_06670.
  sn-Glycerol 3-phosphate <=> Glycerone phosphate. sn-Glycerol 3-phosphate + NADP+ <=> Glycerone phosphate + NADPH + H+ (R00844, EC 1.1.1.94). Catalysed by glycerol-3-phosphate dehydrogenase (NAD(P)+): JG540_06670.
  sn-Glycerol 3-phosphate <=> Glycerone phosphate. sn-Glycerol 3-phosphate + FAD <=> Glycerone phosphate + FADH2 (R00848, EC 1.1.5.3). Catalysed by glycerol-3-phosphate dehydrogenase: glpA (JG540_01990); glycerol-3-phosphate dehydrogenase subunit B: glpB (JG540_01995); glycerol-3-phosphate dehydrogenase subunit C: JG540_02000.
  D-Ribulose 5-phosphate <=> D-Xylulose 5-phosphate (R01529, EC 5.1.3.1). Catalysed by ribulose-phosphate 3-epimerase: rpe (JG540_05150).
  2-Polyprenyl-6-methoxy-1,4-benzoquinone <=> 2-Polyprenyl-3-methyl-6-methoxy-1,4-benzoquinone. 2-Polyprenyl-6-methoxy-1,4-benzoquinone + S-Adenosyl-L-methionine <=> 2-Polyprenyl-3-methyl-6-methoxy-1,4-benzoquinone + S-Adenosyl-L-homocysteine (R08774). Catalysed by demethylmenaquinone methyltransferase / 2-methoxy-6-polyprenyl-1,4-benzoquinol methylase: JG540_08385.
  D-Fructose 6-phosphate <=> D-Fructose 1,6-bisphosphate. ATP + D-Fructose 6-phosphate <=> ADP + D-Fructose 1,6-bisphosphate (R00756, EC 2.7.1.11). Catalysed by 6-phosphofructokinase 1: JG540_07580; ATP-dependent phosphofructokinase / diphosphate-dependent phosphofructokinase: JG540_05285.
  D-Fructose 1,6-bisphosphate <=> Glycerone phosphate + D-Glyceraldehyde 3-phosphate (R01068, EC 4.1.2.13). Catalysed by fructose-bisphosphate aldolase, class I: JG540_01005; fructose-bisphosphate aldolase, class II: fbaA (JG540_01400), JG540_06380.
  D-Glyceraldehyde 3-phosphate <=> Glycerone phosphate (R01015, EC 5.3.1.1). Catalysed by triosephosphate isomerase (TIM): JG540_05455.
  D-Glyceraldehyde 3-phosphate <=> 3-Phospho-D-glyceroyl phosphate. D-Glyceraldehyde 3-phosphate + Orthophosphate + NAD+ <=> 3-Phospho-D-glyceroyl phosphate + NADH + H+ (R01061, EC 1.2.1.12). Catalysed by glyceraldehyde 3-phosphate dehydrogenase (phosphorylating): gap (JG540_05465).
  D-Glyceraldehyde 3-phosphate + D-Fructose 6-phosphate <=> D-Erythrose 4-phosphate + D-Xylulose 5-phosphate. D-Fructose 6-phosphate + D-Glyceraldehyde 3-phosphate <=> D-Erythrose 4-phosphate + D-Xylulose 5-phosphate (R01067, EC 2.2.1.1). Catalysed by transketolase: JG540_02020.
  D-Glyceraldehyde 3-phosphate + Sedoheptulose 7-phosphate <=> D-Xylulose 5-phosphate + D-Ribose 5-phosphate. Sedoheptulose 7-phosphate + D-Glyceraldehyde 3-phosphate <=> D-Ribose 5-phosphate + D-Xylulose 5-phosphate (R01641, EC 2.2.1.1). Catalysed by transketolase: JG540_02020.
  D-Ribose 5-phosphate <=> 5-Phospho-alpha-D-ribose 1-diphosphate. ATP + D-Ribose 5-phosphate <=> AMP + 5-Phospho-alpha-D-ribose 1-diphosphate (R01049, EC 2.7.6.1). Catalysed by ribose-phosphate pyrophosphokinase: JG540_08885.
  D-Ribose 5-phosphate <=> D-Ribulose 5-phosphate (R01056, EC 5.3.1.6). Catalysed by ribose 5-phosphate isomerase B: JG540_07165.
  D-Glyceraldehyde 3-phosphate + Sedoheptulose 7-phosphate <=> D-Erythrose 4-phosphate + D-Fructose 6-phosphate. Sedoheptulose 7-phosphate + D-Glyceraldehyde 3-phosphate <=> D-Erythrose 4-phosphate + D-Fructose 6-phosphate (R08575, EC 2.2.1.2). Catalysed by transaldolase: JG540_02735.
  D-Fructose 6-phosphate <=> D-Fructose 1,6-bisphosphate. Diphosphate + D-Fructose 6-phosphate <=> Orthophosphate + D-Fructose 1,6-bisphosphate (R00764, EC 2.7.1.90). Catalysed by diphosphate-dependent phosphofructokinase: JG540_05920; ATP-dependent phosphofructokinase / diphosphate-dependent phosphofructokinase: JG540_05285.
  L-2-Aminoadipate <=> 2-Oxoadipate. L-2-Aminoadipate + 2-Oxoglutarate <=> 2-Oxoadipate + L-Glutamate (R01939, EC 2.6.1.39). Catalysed by 2-aminoadipate transaminase: JG540_10155.
  2-Oxoadipate <=> Glutaryl-CoA. 2-Oxoadipate + CoA + NAD+ <=> Glutaryl-CoA + CO2 + NADH + H+ (R01933, EC 1.2.1.-). Catalysed by dihydrolipoyl dehydrogenase: lpdA.
  Indole <=> L-Tryptophan. L-Serine + Indole <=> L-Tryptophan + H2O (R00674, EC 4.2.1.20). Catalysed by tryptophan synthase beta chain: trpB.
  S-Adenosyl-L-methionine <=> S-Adenosylmethioninamine. S-Adenosyl-L-methionine + H+ <=> S-Adenosylmethioninamine + CO2 (R00178, EC 4.1.1.50). Catalysed by S-adenosylmethionine decarboxylase: speD (JG540_04470).
  meso-2,6-Diaminoheptanedioate <=> L-2-Amino-6-oxoheptanedioate. meso-2,6-Diaminoheptanedioate + NADP+ + H2O <=> L-2-Amino-6-oxoheptanedioate + Ammonia + NADPH + H+ (R02755, EC 1.4.1.16). Catalysed by diaminopimelate dehydrogenase: JG540_08605.
  L-Arginine <=> L-Citrulline. L-Arginine + H2O <=> L-Citrulline + Ammonia (R00552, EC 3.5.3.6). Catalysed by arginine deiminase: JG540_09255.
  Propanoyl-CoA <=> (S)-Methylmalonyl-CoA. ATP + Propanoyl-CoA + HCO3- <=> ADP + Orthophosphate + (S)-Methylmalonyl-CoA (R01859, EC 6.4.1.3). Catalysed by propionyl-CoA carboxylase beta subunit: JG540_05160; acetyl-CoA/propionyl-CoA/long-chain acyl-CoA carboxylase, biotin carboxylase, biotin carboxyl carrier protein: JG540_05155.
  Prephenate <=> 3-(4-Hydroxyphenyl)pyruvate. Prephenate + NAD+ <=> 3-(4-Hydroxyphenyl)pyruvate + CO2 + NADH + H+ (R01728, EC 1.3.1.12). Catalysed by prephenate dehydrogenase: JG540_05420.
  Isocitrate <=> Oxalosuccinate. Isocitrate + NADP+ <=> Oxalosuccinate + NADPH + H+ (R01899, EC 1.1.1.42). Catalysed by isocitrate dehydrogenase: JG540_07815.
  Oxalosuccinate <=> 2-Oxoglutarate. Oxalosuccinate <=> 2-Oxoglutarate + CO2 (R00268, EC 1.1.1.42). Catalysed by isocitrate dehydrogenase: JG540_07815.
  (S)-Malate <=> Fumarate. (S)-Malate <=> Fumarate + H2O (R01082, EC 4.2.1.2). Catalysed by fumarate hydratase, class II: fumC (JG540_03250).
  D-Glucose 1-phosphate <=> alpha-D-Glucose 6-phosphate (R00959, EC 5.4.2.2). Catalysed by phosphoglucomutase: JG540_09840.
  alpha-D-Glucose 6-phosphate <=> beta-D-Glucose 6-phosphate (R02739, EC 5.1.3.15, 5.3.1.9). Catalysed by glucose-6-phosphate 1-epimerase: JG540_05730; glucose-6-phosphate isomerase: pgi (JG540_05395).
  alpha-D-Glucose 6-phosphate <=> beta-D-Fructose 6-phosphate (R02740, EC 5.3.1.9). Catalysed by glucose-6-phosphate isomerase: pgi.
  alpha-D-Glucose 6-phosphate <=> D-Fructose 6-phosphate (R13199, EC 5.3.1.9). Catalysed by glucose-6-phosphate isomerase: pgi.
  D-Glucose 1-phosphate <=> D-Glucose 6-phosphate (R08639, EC 5.4.2.2). Catalysed by phosphoglucomutase: JG540_09840.
  D-Glucose 6-phosphate <=> D-Glucose. ATP + D-Glucose <=> ADP + D-Glucose 6-phosphate (R00299, EC 2.7.1.2). Catalysed by glucokinase: JG540_03665, JG540_06385.
  D-Glucose 6-phosphate <=> D-Fructose 6-phosphate (R00771, EC 5.3.1.9). Catalysed by glucose-6-phosphate isomerase: pgi.
  1D-myo-Inositol 3-phosphate <=> myo-Inositol. 1D-myo-Inositol 3-phosphate + H2O <=> myo-Inositol + Orthophosphate (R01187, EC 3.1.3.25). Catalysed by myo-inositol-1(or 4)-monophosphatase: JG540_05695.
  myo-Inositol <=> 2,4,6/3,5-Pentahydroxycyclohexanone. myo-Inositol + NAD+ <=> 2,4,6/3,5-Pentahydroxycyclohexanone + NADH + H+ (R01183, EC 1.1.1.18). Catalysed by myo-inositol 2-dehydrogenase / D-chiro-inositol 1-dehydrogenase: iolG (JG540_02730), JG540_02780.
  Starch <=> D-Glucose 1-phosphate. Starch + Orthophosphate <=> Amylose + D-Glucose 1-phosphate (R02111, EC 2.4.1.1). Catalysed by glycogen phosphorylase: JG540_07485; 4-alpha-glucanotransferase: malQ (JG540_07210).
  Starch <=> Maltose + Dextrin. Starch <=> Dextrin + Maltose (R02112, EC 3.2.1.1). Catalysed by alpha-amylase: JG540_02850.
  Maltodextrin <=> Maltose. Maltodextrin + H2O <=> Maltose (R11262, EC 3.2.1.1). Catalysed by alpha-amylase: JG540_02850.
  L-Homoserine <=> O-Succinyl-L-homoserine. Succinyl-CoA + L-Homoserine <=> CoA + O-Succinyl-L-homoserine (R01777, EC 2.3.1.46). Catalysed by homoserine O-acetyltransferase/O-succinyltransferase: JG540_01750.
  Succinate <=> Succinyl-CoA. ATP + Succinate + CoA <=> ADP + Orthophosphate + Succinyl-CoA (R00405, EC 6.2.1.5). Catalysed by succinyl-CoA synthetase alpha subunit: sucD (JG540_07570); succinyl-CoA synthetase beta subunit: sucC (JG540_07575).
  Succinate <=> Fumarate. Quinone + Succinate <=> Hydroquinone + Fumarate (R02164, EC 1.3.5.1). Catalysed by succinate dehydrogenase flavoprotein subunit: JG540_02630, JG540_08475; succinate dehydrogenase iron-sulfur subunit: JG540_02635, JG540_08480; succinate dehydrogenase cytochrome b subunit: JG540_02625, JG540_08470.
  L-Threonine <=> 2-Oxobutanoate. L-Threonine <=> 2-Oxobutanoate + Ammonia (R00996, EC 4.3.1.19). Catalysed by threonine dehydratase: ilvA.
  Fe-coproporphyrin III <=> Coproporphyrin III. Fe-coproporphyrin III + 2 H+ <=> Coproporphyrin III + Fe2+ (R11329, EC 4.99.1.9). Catalysed by protoporphyrin/coproporphyrin ferrochelatase: hemH.
  Aminofructose 6-phosphate <=> Iminoerythrose 4-phosphate. Aminofructose 6-phosphate + D-Ribose 5-phosphate <=> Iminoerythrose 4-phosphate + Sedoheptulose 7-phosphate (R06590, EC 2.2.1.1). Catalysed by transketolase: JG540_02020.
  AMP <=> ADP. ATP + AMP <=> 2 ADP (R00127, EC 2.7.4.3). Catalysed by adenylate kinase: JG540_02490.
  IMP <=> 1-(5'-Phosphoribosyl)-5-formamido-4-imidazolecarboxamide. IMP + H2O <=> 1-(5'-Phosphoribosyl)-5-formamido-4-imidazolecarboxamide (R01127, EC 3.5.4.10). Catalysed by phosphoribosylaminoimidazolecarboxamide formyltransferase / IMP cyclohydrolase: purH (JG540_07550).
  IMP <=> Xanthosine 5'-phosphate. IMP + NAD+ + H2O <=> Xanthosine 5'-phosphate + NADH + H+ (R01130, EC 1.1.1.205). Catalysed by IMP dehydrogenase: guaB (JG540_02685), JG540_02705.
  Xanthosine 5'-phosphate <=> Xanthine. Xanthosine 5'-phosphate + Diphosphate <=> Xanthine + 5-Phospho-alpha-D-ribose 1-diphosphate (R02142, EC 2.4.2.8). Catalysed by hypoxanthine phosphoribosyltransferase: hpt (JG540_01835).
  Xanthosine 5'-phosphate <=> Xanthosine. Xanthosine 5'-phosphate + H2O <=> Xanthosine + Orthophosphate (R02719, EC 3.1.3.5). Catalysed by 5'-nucleotidase: JG540_01490, JG540_10110.
  Xanthosine <=> Xanthine. Xanthosine + Orthophosphate <=> Xanthine + alpha-D-Ribose 1-phosphate (R02297, EC 2.4.2.1). Catalysed by purine-nucleoside phosphorylase: JG540_09575; purine-nucleoside phosphorylase: deoD (JG540_07250).
  L-Asparagine <=> L-Aspartate. L-Asparagine + H2O <=> L-Aspartate + Ammonia (R00485, EC 3.5.1.1). Catalysed by L-asparaginase: JG540_09235.
  (S)-Lactate <=> Pyruvate. (S)-Lactate + NAD+ <=> Pyruvate + NADH + H+ (R00703, EC 1.1.1.27). Catalysed by L-lactate dehydrogenase: JG540_03995.
  Ethanol <=> Acetaldehyde. Ethanol + NADP+ <=> Acetaldehyde + NADPH + H+ (R00746, EC 1.1.1.2). Catalysed by alcohol dehydrogenase (NADP+): JG540_03255.
  L-Leucine <=> 4-Methyl-2-oxopentanoate. L-Leucine + 2-Oxoglutarate <=> 4-Methyl-2-oxopentanoate + L-Glutamate (R01090, EC 2.6.1.42). Catalysed by branched-chain amino acid aminotransferase: JG540_03435.
  alpha-D-Glucose <=> beta-D-Glucose (R01602, EC 5.1.3.3). Catalysed by aldose 1-epimerase: JG540_02030.
  beta-D-Glucose <=> beta-D-Glucose 6-phosphate. ATP + beta-D-Glucose <=> ADP + beta-D-Glucose 6-phosphate (R01600, EC 2.7.1.2). Catalysed by glucokinase: JG540_03665, JG540_06385.
  beta-D-Glucose <=> beta-D-Glucose 6-phosphate. Polyphosphate + beta-D-Glucose <=> Polyphosphate + beta-D-Glucose 6-phosphate (R02187, EC 2.7.1.63). Catalysed by polyphosphate glucokinase: JG540_02550, JG540_06340.
  Apo-[acyl-carrier protein] <=> Acyl-carrier protein. CoA + Apo-[acyl-carrier protein] <=> Adenosine 3',5'-bisphosphate + Acyl-carrier protein (R01625, EC 2.7.8.7). Catalysed by holo-[acyl-carrier protein] synthase: JG540_02590, JG540_05170.
  alpha-D-Glucose <=> alpha-D-Glucose 6-phosphate. ATP + alpha-D-Glucose <=> ADP + alpha-D-Glucose 6-phosphate (R01786, EC 2.7.1.2). Catalysed by glucokinase: JG540_03665, JG540_06385.
  alpha-D-Glucose <=> alpha-D-Glucose 6-phosphate. Polyphosphate + alpha-D-Glucose <=> Polyphosphate + alpha-D-Glucose 6-phosphate (R02189, EC 2.7.1.63). Catalysed by polyphosphate glucokinase: JG540_02550, JG540_06340.
  1-(5'-Phosphoribosyl)-5-amino-4-(N-succinocarboxamide)-imidazole <=> 1-(5'-Phosphoribosyl)-5-amino-4-imidazolecarboxamide. 1-(5'-Phosphoribosyl)-5-amino-4-(N-succinocarboxamide)-imidazole <=> Fumarate + 1-(5'-Phosphoribosyl)-5-amino-4-imidazolecarboxamide (R04559, EC 4.3.2.2). Catalysed by adenylosuccinate lyase: purB (JG540_09885).
  1-(5'-Phosphoribosyl)-5-amino-4-imidazolecarboxamide <=> 1-(5'-Phosphoribosyl)-5-formamido-4-imidazolecarboxamide. 10-Formyltetrahydrofolate + 1-(5'-Phosphoribosyl)-5-amino-4-imidazolecarboxamide <=> Tetrahydrofolate + 1-(5'-Phosphoribosyl)-5-formamido-4-imidazolecarboxamide (R04560, EC 2.1.2.3). Catalysed by phosphoribosylaminoimidazolecarboxamide formyltransferase / IMP cyclohydrolase: purH.
  2-Octaprenyl-6-methoxy-1,4-benzoquinone <=> 2-Octaprenyl-3-methyl-6-methoxy-1,4-benzoquinone. 2-Octaprenyl-6-methoxy-1,4-benzoquinone + S-Adenosyl-L-methionine <=> 2-Octaprenyl-3-methyl-6-methoxy-1,4-benzoquinone + S-Adenosyl-L-homocysteine (R04990). Catalysed by demethylmenaquinone methyltransferase / 2-methoxy-6-polyprenyl-1,4-benzoquinol methylase: JG540_08385.
  dTDP-6-deoxy-beta-L-talose <=> dTDP-L-rhamnose (R10279, EC 5.1.3.25). Catalysed by dTDP-L-rhamnose 4-epimerase: JG540_08105.
  Very-long-chain acyl-CoA <=> Very-long-chain alpha-carboxyacyl-CoA. ATP + Very-long-chain acyl-CoA + HCO3- <=> ADP + Orthophosphate + Very-long-chain alpha-carboxyacyl-CoA (R13256, EC 6.4.1.-). Catalysed by acetyl-CoA/propionyl-CoA/long-chain acyl-CoA carboxylase, biotin carboxylase, biotin carboxyl carrier protein: JG540_05155.
  Links Very-long-chain acyl-[acyl-carrier protein] and Very-long-chain trans-2-enoyl-[acyl-carrier protein]. Very-long-chain acyl-[acyl-carrier protein] + NAD+ <=> Very-long-chain trans-2-enoyl-[acyl-carrier protein] + NADH + H+ (R13265, EC 1.3.1.118). Catalysed by meromycolic acid enoyl-[acyl-carrier protein] reductase: JG540_06055.
  Links Sinigrin and Sinigrin-6-phosphate. Sinigrin + Protein N(pi)-phospho-L-histidine <=> Sinigrin-6-phosphate + Protein histidine (R13791, EC 2.7.1.-). Catalysed by beta-glucoside PTS system EIICBA component: JG540_05975.
  UDP-glucose <=> D-Glucose 1-phosphate. UTP + D-Glucose 1-phosphate <=> Diphosphate + UDP-glucose (R00289, EC 2.7.7.9). Catalysed by UTP--glucose-1-phosphate uridylyltransferase: JG540_05525.
  D-Fructose <=> D-Fructose 6-phosphate. ATP + D-Fructose <=> ADP + D-Fructose 6-phosphate (R00760, EC 2.7.1.4). Catalysed by fructokinase: JG540_08680.
  Sucrose <=> D-Fructose. Sucrose + H2O <=> D-Fructose + D-Glucose (R00801, EC 3.2.1.20, 3.2.1.26). Catalysed by alpha-glucosidase: JG540_00380; beta-fructofuranosidase: JG540_05320.
  Enzyme N6-(dihydrolipoyl)lysine + NAD+ <=> Enzyme N6-(lipoyl)lysine + NADH + H+ (R07618, EC 1.8.1.4). Catalysed by dihydrolipoyl dehydrogenase: lpdA.
  Long-chain acyl-[acyl-carrier protein] + NAD+ <=> Long-chain trans-2-enoyl-[acyl-carrier protein] + NADH + H+ (R13261, EC 1.3.1.118). Catalysed by meromycolic acid enoyl-[acyl-carrier protein] reductase: JG540_06055.
  Sinigrin-6-phosphate + H2O <=> Allyl isothiocyanate + Sulfate + D-Glucose 6-phosphate (R13792, EC 3.2.1.86). Catalysed by 6-phospho-beta-glucosidase: JG540_05485.

[Other genes on the map]
  JG540_01735: pyruvate, phosphate dikinase [K01006; EC 2.7.9.1]

[Modules complete in this genome]
  Valine/isoleucine biosynthesis, pyruvate => valine / 2-oxobutanoate => isoleucine (M00019)
  Cysteine biosynthesis, serine => cysteine (M00021)
  Histidine biosynthesis, PRPP => histidine (M00026)
  Threonine biosynthesis, aspartate => homoserine => threonine (M00018)
  Leucine biosynthesis, 2-oxoisovalerate => 2-oxoisocaproate (M00432)
  dTDP-L-Rha biosynthesis, Glc-1P => dTDP-L-Rha (M00793)
